Alkaloid synthesis in an organism or community that the file does not name
Subsystem of Swainston2016 - Reconstruction of human metabolic network (Recon 2.2) (WalhoutLab/eFPA), a genome-scale metabolic model of an organism or community that the file does not name. It holds 5 reactions and 5 genes.

1. Carboxylesterase (cocaine) (er), EC 3.1.1.1
   cocaine(1+) + H2O -> benzoate + ecgoninium methyl ester(1+) + H+  (endoplasmic reticulum)
   Genes: HGNC:1864

2. ecgonine methyl esterase (ER), EC 3.1.1.-
   ecgoninium methyl ester(1+) + H2O -> ecgonine + H+ + methanol  (endoplasmic reticulum)
   Genes: HGNC:17
   Note: NOTES: SAB  EC 3.1.1.-

3. Ecgonine isomerase (ER), EC 5.1.-.-
   ecgonine <-> pseudoecgonine  (endoplasmic reticulum)
   Note: NOTES: SAB  reaction name uncertain

4. Pseudoecgonine CoA transferase (ER)
   ATP(4-) + coenzyme A(4-) + H+ + pseudoecgonine -> AMP(2-) + Pseudoecgonyl-CoA + diphosphate(3-)  (endoplasmic reticulum)
   Note: NOTES: SAB EC 6.2.1.- name uncertain

5. N-Methylputrescine:oxygen oxidoreductase (deaminating), EC 1.4.3.6
   N-methylputrescinium(2+) + dioxygen -> 1-methylpyrrolinium + hydrogen peroxide + ammonium  (cytoplasm)
   Genes: HGNC:549 or HGNC:550 or HGNC:80